One subsystem of AGORA2 Cutibacterium acnes SK187, a genome-scale metabolic model of Cutibacterium acnes SK187, version 2.01: 171 reactions and 2 genes.

1. 1-hydroxy S-ibuprofen beta-glucuronidase
   1-hydroxy S-ibuprofen-glucuronide + H2O -> 1-hydroxy S-ibuprofen + D-glucuronate + H+  (cytosol)
   Genes: 686659.3.53_56.peg

2. 1-OH-midazolam-glucuronide beta-glucuronidase
   1-OH-midazolam-glucuronide + H2O -> 1-OH-midazolam + D-glucuronate  (cytosol)
   Genes: 686659.3.53_56.peg

3. 2-hydroxy-atorvastatin-acyl-glucuronide beta-glucuronidase
   2-hydroxy-atorvastatin-acyl-glucuronide + H2O -> 2-hydroxy-atorvastatin-acid / ortho-hydroxy-atorvastatin acid + D-glucuronate + H+  (cytosol)
   Genes: 686659.3.53_56.peg

4. 2-hydroxy-atorvastatin-lactone-glucuronide beta-glucuronidase
   2-hydroxy-atorvastatin-lactone-glucuronide + H2O -> 2-hydroxy-atorvastatin-lactone / ortho-hydroxy-atorvastatin lactone + D-glucuronate  (cytosol)
   Genes: 686659.3.53_56.peg

5. 2-hydroxy-S-ibuprofen beta-glucuronidase
   2-hydroxy S-ibuprofen-glucuronide + H2O -> 2-hydroxy-S-ibuprofen + D-glucuronate + H+  (cytosol)
   Genes: 686659.3.53_56.peg

6. 2-Hydroxy Carbamazepine Glucuronide beta-glucuronidase
   2-Hydroxy Carbamazepine Glucuronide + H2O -> 2-Hydroxycarbamazepine + D-glucuronate  (cytosol)
   Genes: 686659.3.53_56.peg

7. 2-Hydroxymetronidazole Glucuronide beta-glucuronidase
   2-Hydroxymetronidazole Glucuronide + H2O -> 2-Hydroxymetronidazole + D-glucuronate  (cytosol)
   Genes: 686659.3.53_56.peg

8. 3-hydroxy S-ibuprofen beta-glucuronidase
   3-hydroxy S-ibuprofen-glucuronide + H2O -> 3-hydroxy S-ibuprofen + D-glucuronate + H+  (cytosol)
   Genes: 686659.3.53_56.peg

9. 3-Hydroxy Carbamazepine Glucuronide beta-glucuronidase
   3-Hydroxy Carbamazepine Glucuronide + H2O -> 3-Hydroxycarbamazepine + D-glucuronate  (cytosol)
   Genes: 686659.3.53_56.peg

10. 3-Hydroxydesloratadine Glucuronide beta-glucuronidase
   3-Hydroxydesloratadine Glucuronide + H2O -> 3-Hydroxydesloratadine + D-glucuronate  (cytosol)
   Genes: 686659.3.53_56.peg

11. 3-Hydroxy N-Desethylamiodarone Glucuronide (3-Hydroxy_MDEA_Glc) (M15) beta-glucuronidase
   3-Hydroxy N-Desethylamiodarone Glucuronide (3-Hydroxy_MDEA_Glc) (M15) + H2O -> 3-Hydroxy N-Desethylamiodarone (3-Hydroxy_MDEA) (M8) + D-glucuronate  (cytosol)
   Genes: 686659.3.53_56.peg

12. 3-Hydroxymorphinan O-Glucuronide beta-glucuronidase
   3-Hydroxymorphinan O-Glucuronide + H2O -> 3-Hydroxymorphinan + D-glucuronate  (cytosol)
   Genes: 686659.3.53_56.peg

13. 4-Dehydroxytempol 1-O-Glucuronide beta-glucuronidase
   4-Dehydroxytempol 1-O-Glucuronide + H2O -> 4-Dehydroxytempol + D-glucuronate + H+  (cytosol)
   Genes: 686659.3.53_56.peg

14. 4-OH-midazolam-glucuronide beta-glucuronidase
   4-OH-midazolam-glucuronide + H2O -> 4-OH-midazolam + D-glucuronate  (cytosol)
   Genes: 686659.3.53_56.peg

15. 4-Hydroxydiclofenac Glucuronide beta-glucuronidase
   4-Hydroxydiclofenac Glucuronide + H2O -> 4-Hydroxydiclofenac + D-glucuronate + H+  (cytosol)
   Genes: 686659.3.53_56.peg

16. 4-Hydroxybenzyl Ketoprofen Glucuronide beta-glucuronidase
   4-Hydroxybenzyl Ketoprofen Glucuronide + H2O -> 4-Hydroxybenzyl Ketoprofen + D-glucuronate + H+  (cytosol)
   Genes: 686659.3.53_56.peg

17. 4-Hydroxy Levamisole Glucuronide beta-glucuronidase
   4-Hydroxy Levamisole Glucuronide + H2O -> 4-Hydroxy Levamisole (M1) + D-glucuronate  (cytosol)
   Genes: 686659.3.53_56.peg

18. 4-Hydroxymethamphetamine Glucuronide beta-glucuronidase
   4-Hydroxymethamphetamine Glucuronide + H2O -> 4-Hydroxymethamphetamine + D-glucuronate + H+  (cytosol)
   Genes: 686659.3.53_56.peg

19. 4-Hydroxypropranolol Glucuronide beta-glucuronidase
   4-Hydroxypropranolol Glucuronide + H2O -> 4-Hydroxypropanolol + D-glucuronate  (cytosol)
   Genes: 686659.3.53_56.peg

20. 4-Hydroxy Triazolam Glucuronide beta-glucuronidase
   4-Hydroxy Triazolam Glucuronide + H2O -> 4-Hydroxytriazolam + D-glucuronate  (cytosol)
   Genes: 686659.3.53_56.peg

21. 4-Hydroxyvoriconazole Glucuronide beta-glucuronidase
   4-Hydroxyvoriconazole Glucuronide + H2O -> 4-Hydroxyvoriconazole + D-glucuronate + H+  (cytosol)
   Genes: 686659.3.53_56.peg

22. 5-hydroxy-fluvastatin-glucuronide beta-glucuronidase
   5-hydroxy-fluvastatin-glucuronide + H2O -> 5-hydroxy-fluvastatin + D-glucuronate  (cytosol)
   Genes: 686659.3.53_56.peg

23. 5-Hydroxy-Sulfapyridine-O-Glucuronide beta-glucuronidase
   5-Hydroxy-Sulfapyridine-O-Glucuronide + H2O -> 5-Hydroxy-Sulfapyridine + D-glucuronate + H+  (cytosol)
   Genes: 686659.3.53_56.peg

24. 6-beta-OH-gliclazide-glucuronide beta-glucuronidase
   6-beta-OH-gliclazide-glucuronide + H2O -> 6-beta-OH-gliclazide + D-glucuronate  (cytosol)
   Genes: 686659.3.53_56.peg

25. 6-hydroxy-fluvastatin-glucuronide beta-glucuronidase
   6-hydroxy-fluvastatin-glucuronide + H2O -> 6-hydroxy-fluvastatin + D-glucuronate  (cytosol)
   Genes: 686659.3.53_56.peg

26. 7-beta-OH-gliclazide beta-glucuronidase
   7-beta-OH-gliclazide-glucuronide + H2O -> 7-beta-OH-gliclazide + D-glucuronate  (cytosol)
   Genes: 686659.3.53_56.peg

27. 7-hydroxy-Efavirenz Glucuronide beta-glucuronidase
   7-hydroxy-Efavirenz Glucuronide + H2O -> 7-hydroxy-Efavirenz + D-glucuronate + H+  (cytosol)
   Genes: 686659.3.53_56.peg

28. 8 14-Dihydroxyefavirenz Glucuronide beta-glucuronidase
   8,14-Dihydroxyefavirenz Glucuronide + H2O -> 8,14-Dihydroxyefavirenz + D-glucuronate + H+  (cytosol)
   Genes: 686659.3.53_56.peg

29. 8-hydroxy-Efavirenz Glucuronide beta-glucuronidase
   8-hydroxy-Efavirenz Glucuronide + H2O -> 8-hydroxy-Efavirenz + D-glucuronate + H+  (cytosol)
   Genes: 686659.3.53_56.peg

30. Acetaminophen glucuronide beta-glucuronidase
   Acetaminophen glucuronide + H2O -> acetaminophen/ paracetamol + D-glucuronate  (cytosol)
   Genes: 686659.3.53_56.peg

31. Acetaminophen Glucuronide beta-glucuronidase
   Acetaminophen Glucuronide + H2O -> acetaminophen/ paracetamol + D-glucuronate  (cytosol)
   Genes: 686659.3.53_56.peg

32. Acetyl 4-Aminobenzoylglycine Glucuronide beta-glucuronidase
   Acetyl 4-Aminobenzoylglycine Glucuronide + H2O -> Acetyl 4-Aminobenzoylglycine + D-glucuronate  (cytosol)
   Genes: 686659.3.53_56.peg

33. 4-Hydroxyalprazolam Glucuronide beta-glucuronidase
   4-Hydroxyalprazolam Glucuronide + H2O -> 4-Hydroxyalprazolam + D-glucuronate  (cytosol)
   Genes: 686659.3.53_56.peg

34. Alpha-Hydroxyalprazolam Glucuronide beta-glucuronidase
   Alpha-Hydroxyalprazolam Glucuronide + H2O -> Alpha-Hydroxyalprazolam + D-glucuronate  (cytosol)
   Genes: 686659.3.53_56.peg

35. Desmethylalfentanil Glucuronide (AM14 Glucuronide) beta-glucuronidase
   Desmethylalfentanil Glucuronide (AM14 Glucuronide) + H2O -> Desmethylalfentanil (AM14) + D-glucuronate + H+  (cytosol)
   Genes: 686659.3.53_56.peg

36. AM1c-glucuronide (cyclosporine) beta-glucuronidase
   AM1c-glucuronide (cyclosporine) + H2O -> AM1c (cyclosporine) + D-glucuronate  (cytosol)
   Genes: 686659.3.53_56.peg

37. N-(4-Hydroxyphenyl)Propanamide Glucuronide (AM5 Glucuronide) beta-glucuronidase
   N-(4-Hydroxyphenyl)Propanamide Glucuronide (AM5 Glucuronide) + H2O -> N-(4-Hydroxyphenyl)Propanamide (AM5) + D-glucuronate + H+  (cytosol)
   Genes: 686659.3.53_56.peg

38. Desmethylnoralfentanil Glucuronide (AM6 Glucuronide) beta-glucuronidase
   Desmethylnoralfentanil Glucuronide (AM6 Glucuronide) + H2O -> Desmethylnoralfentanil (AM6) + D-glucuronate + H+  (cytosol)
   Genes: 686659.3.53_56.peg

39. Carboxylamiodarone Glucuronide (M19) beta-glucuronidase
   Carboxylamiodarone Glucuronide (M19) + H2O -> Carboxylamiodarone (M12) + D-glucuronate + H+  (cytosol)
   Genes: 686659.3.53_56.peg

40. Amiodarone Glucuronide (M16) beta-glucuronidase
   Amiodarone Glucuronide (M16) + H2O -> Amiodarone + D-glucuronate + H+  (cytosol)
   Genes: 686659.3.53_56.peg

41. Amantadine M6 Glucuronide beta-glucuronidase
   Amantadine M6 Glucuronide + H2O -> Oxidation Product Of M3 M6 + D-glucuronate  (cytosol)
   Genes: 686659.3.53_56.peg

42. 4-Aminobenzoylglycine Glucuronide beta-glucuronidase
   4-Aminobenzoylglycine Glucuronide + H2O -> 4-Aminobenzoylglycine + D-glucuronate  (cytosol)
   Genes: 686659.3.53_56.peg

43. atorvastatin-acyl-glucuronide / G2 beta-glucuronidase
   atorvastatin-acyl-glucuronide / G2 -> atorvastatin-lactone + D-glucuronate  (cytosol)
   Genes: 686659.3.53_56.peg

44. atorvastatin-ether-glucuronide -G1 beta-glucuronidase
   atorvastatin-ether-glucuronide -G1 + 2 H2O -> atorvastatin-acid + 2 D-glucuronate  (cytosol)
   Genes: 686659.3.53_56.peg

45. atorvastatin-lactone-ether-glucuronide / G3 beta-glucuronidase
   atorvastatin-lactone-ether-glucuronide / G3 + H2O -> atorvastatin-lactone + D-glucuronate  (cytosol)
   Genes: 686659.3.53_56.peg

46. Bis-(P-Hydroxy-Phenyl)-Pyridyl-2-Methane Glucuronide beta-glucuronidase
   Bis-(P-Hydroxy-Phenyl)-Pyridyl-2-Methane Glucuronide + H2O -> (Bis-(P-Hydroxyphenyl)-Pyridyl-2-Methane + D-glucuronate + H+  (cytosol)
   Genes: 686659.3.53_56.peg

47. BILR M10 beta-glucuronidase
   BILR M10 + H2O -> BILR 355 + D-glucuronate + H+  (cytosol)
   Genes: 686659.3.53_56.peg

48. BILR M12 beta-glucuronidase
   BILR M12 + H2O -> BILR M7 + D-glucuronate + H+  (cytosol)
   Genes: 686659.3.53_56.peg

49. BILR M15 beta-glucuronidase
   BILR M15 + H2O -> BILR M14 + D-glucuronate + H+  (cytosol)
   Genes: 686659.3.53_56.peg

50. BILR M16 beta-glucuronidase
   BILR M16 + H2O -> BILR 355 + D-glucuronate + H+  (cytosol)
   Genes: 686659.3.53_56.peg

51. Bosentan Glucuronide beta-glucuronidase
   Bosentan Glucuronide + H2O -> Bosentan + D-glucuronate + H+  (cytosol)
   Genes: 686659.3.53_56.peg

52. Benzoic Acid Glucuronide beta-glucuronidase
   Benzoic Acid Glucuronide + H2O -> benzoate + D-glucuronate + H+  (cytosol)
   Genes: 686659.3.53_56.peg

53. S-carboxy ibuprofen beta-glucuronidase
   S-carboxy ibuprofen glucuronide + H2O -> S-carboxy ibuprofen + D-glucuronate + H+  (cytosol)
   Genes: 686659.3.53_56.peg

54. Carbamazepine Glucuronide beta-glucuronidase
   Carbamazepine Glucuronide + H2O -> Carbamazepine + D-glucuronate  (cytosol)
   Genes: 686659.3.53_56.peg

55. CD6168 Glucuronide beta-glucuronidase
   CD6168 Glucuronide + H2O -> CD6168 + D-glucuronate + 2 H+  (cytosol)
   Genes: 686659.3.53_56.peg

56. Chloramphenicol 3-Glucuronide beta-glucuronidase
   Chloramphenicol 3-Glucuronide + H2O -> Chloramphenicol + D-glucuronate  (cytosol)
   Genes: 686659.3.53_56.peg

57. Carboxycelecoxib Glucuronide beta-glucuronidase
   Carboxycelecoxib Glucuronide + H2O -> Carboxycelecoxib + D-glucuronate + H+  (cytosol)
   Genes: 686659.3.53_56.peg

58. Celecoxib Glucuronide beta-glucuronidase
   Celecoxib Glucuronide + H2O -> Celecoxib + D-glucuronate  (cytosol)
   Genes: 686659.3.53_56.peg

59. Clopidogrel Acyl-Beta-D-Glucuronide beta-glucuronidase
   Clopidogrel Acyl-Beta-D-Glucuronide + H2O -> Clopidogrel Carboxylic Acid + D-glucuronate  (cytosol)
   Genes: 686659.3.53_56.peg

60. cerivastatin-M1-glucuronide beta-glucuronidase
   cerivastatin-M1-glucuronide + H2O -> cerivastatin-M1 + D-glucuronate  (cytosol)
   Genes: 686659.3.53_56.peg

61. cerivastatin-M23-glucuronide beta-glucuronidase
   cerivastatin-M23-glucuronide + H2O -> cerivastatin-M23 + D-glucuronate  (cytosol)
   Genes: 686659.3.53_56.peg

62. Deaminated Amiodarone Glucuronide (M14) beta-glucuronidase
   Deaminated Amiodarone Glucuronide (M14) + H2O -> Deaminated Amiodarone (M5) + D-glucuronate  (cytosol)
   Genes: 686659.3.53_56.peg

63. Diclofenac Acyl Glucuronide beta-glucuronidase
   Diclofenac Acyl Glucuronide + H2O -> Diclofenac + D-glucuronate + H+  (cytosol)
   Genes: 686659.3.53_56.peg

64. Di-N-Desethylamiodarone Glucuronide Conjugate (DDEA_Glc) beta-glucuronidase
   Di-N-Desethylamiodarone Glucuronide Conjugate (DDEA_Glc) + H2O -> Di-N-Desethylamiodarone (DDEA) + D-glucuronate  (cytosol)
   Genes: 686659.3.53_56.peg

65. Desmethylastemozole Glucuronide beta-glucuronidase
   Desmethylastemozole Glucuronide + H2O -> Desmethylastemizole + D-glucuronate  (cytosol)
   Genes: 686659.3.53_56.peg

66. Cytidine Deaminase (Gemcitabine)
   Gemcitabine + H2O + H+ -> 2,2-Difluorodeoxyuridine + Ammonium  (cytosol)
   Genes: 686659.3.737.peg

67. Digoxin 16-Glucuronide beta-glucuronidase
   Digoxin 16-Glucuronide + H2O -> Digoxin + D-glucuronate + H+  (cytosol)
   Genes: 686659.3.53_56.peg

68. Deleobuvir Glucuronide beta-glucuronidase
   Deleobuvir Glucuronide + H2O -> Deleobuvir + D-glucuronate + 2 H+  (cytosol)
   Genes: 686659.3.53_56.peg

69. Donepezil Metabolite M11 beta-glucuronidase
   Donepezil Metabolite M11 + H2O -> 6-O-Desmethyldonepezil + D-glucuronate  (cytosol)
   Genes: 686659.3.53_56.peg

70. Donepezil Metabolite M12 beta-glucuronidase
   Donepezil Metabolite M12 + H2O -> 5-O-Desmethyl Donepezil + D-glucuronate  (cytosol)
   Genes: 686659.3.53_56.peg

71. Donepezil Metabolite M13 beta-glucuronidase
   Donepezil Metabolite M13 + H2O -> Donepezil Metabolite M9 + D-glucuronate  (cytosol)
   Genes: 686659.3.53_56.peg

72. Donepezil Metabolite M14 beta-glucuronidase
   Donepezil Metabolite M14 + H2O -> Donepezil Metabolite M9 + D-glucuronate  (cytosol)
   Genes: 686659.3.53_56.peg

73. Etravarine Dihydroxylated Glucuronide beta-glucuronidase
   Etravarine Dihydroxylated Glucuronide + H2O -> Etravarine Dihydroxylated (M4, M5, M6) + D-glucuronate + H+  (cytosol)
   Genes: 686659.3.53_56.peg

74. Dihydroxyvoriconazole Glucuronide beta-glucuronidase
   Dihydroxyvoriconazole Glucuronide + H2O -> Dihydroxyvoriconazole + D-glucuronate + H+  (cytosol)
   Genes: 686659.3.53_56.peg

75. Dextrorphan O-Glucuronide beta-glucuronidase
   Dextrorphan O-Glucuronide + H2O -> Dextrorphan + D-glucuronate + H+  (cytosol)
   Genes: 686659.3.53_56.peg

76. Efavirenz Glucuronide beta-glucuronidase
   Efavirenz Glucuronide + H2O -> Efavirenz + D-glucuronate + H+  (cytosol)
   Genes: 686659.3.53_56.peg

77. Eltrombopag Glucuronide (M2) beta-glucuronidase
   Eltrombopag Glucuronide (M2) + H2O -> Eltrombopag + D-glucuronate + H+  (cytosol)
   Genes: 686659.3.53_56.peg

78. Eltrombopag M4 (Glucuronide Conjugate) beta-glucuronidase
   Eltrombopag M4 (Glucuronide Conjugate) + H2O -> D-glucuronate + H+ + Sb_Y (Intermediate Of M4)  (cytosol)
   Genes: 686659.3.53_56.peg

79. Estradiol-17-glucuronide beta-glucuronidase
   17beta-estradiol 3-glucosiduronic acid + H2O -> Estradiol c + D-glucuronate + H+  (cytosol)
   Genes: 686659.3.53_56.peg

80. Estriol-16-glucuronide beta-glucuronidase
   16-Glucuronide-estriol + H2O -> Estriol c + D-glucuronate + H+  (cytosol)
   Genes: 686659.3.53_56.peg

81. Estrone-3-glucuronide beta-glucuronidase
   estrone 3-glucosiduronic acid + H2O -> Estrone cytosol + D-glucuronate + H+  (cytosol)
   Genes: 686659.3.53_56.peg

82. Ezetimibe Glucuronide beta-glucuronidase
   Ezetimibe Glucuronide + H2O -> Ezetimibe + D-glucuronate  (cytosol)
   Genes: 686659.3.53_56.peg

83. fluvstatin-glucuronide beta-glucuronidase
   fluvstatin-glucuronide + H2O -> fluvastatin + D-glucuronate  (cytosol)
   Genes: 686659.3.53_56.peg

84. des-isopropyl-dihydro-fluvastatin-tetranor-glucuronide beta-glucuronidase
   des-isopropyl-dihydro-fluvastatin-tetranor-glucuronide + H2O -> des-isopropyl-dihydro-fluvastatin-tetranor + D-glucuronate  (cytosol)
   Genes: 686659.3.53_56.peg

85. Galantamine Glucuronide beta-glucuronidase
   Galantamine Glucuronide + H2O -> D-glucuronate + Galantamine  (cytosol)
   Genes: 686659.3.53_56.peg

86. Gemfibrozil 1-O-Beta-Glucuronide beta-glucuronidase
   Gemfibrozil 1-O-Beta-Glucuronide + H2O -> D-glucuronate + Gemfibrozil + H+  (cytosol)
   Genes: 686659.3.53_56.peg

87. M3 Glucuronide beta-glucuronidase
   M3 Glucuronide + H2O -> D-glucuronate + Gemfibrozil M3 (Benzoic Acid Metabolite) + H+  (cytosol)
   Genes: 686659.3.53_56.peg

88. M2 Glucuronide beta-glucuronidase
   M2 Glucuronide + H2O -> D-glucuronate + Gemfibrozil M2 (Benzyl Alcohol Metabolite) + H+  (cytosol)
   Genes: 686659.3.53_56.peg

89. M1 Glucuronide beta-glucuronidase
   M1 Glucuronide + H2O -> D-glucuronate + Gemfibrozil M1 (4-Ring Hydroxylated Metabolite) + H+  (cytosol)
   Genes: 686659.3.53_56.peg

90. glucuronide-thiomethyl-acetaminophen conjugate beta-glucuronidase
   glucuronide-thiomethyl-acetaminophen conjugate + H2O -> D-glucuronate + thiomethyl-conjugate-acetaminophen  (cytosol)
   Genes: 686659.3.53_56.peg

91. Hesperetin 3 7-Diglucuronide beta-glucuronidase
   H2O + Hesperetin 3,7-Diglucuronide -> D-glucuronate + Hesperetin 7-O-Glucuronide (Aglycone Of Hesperidin)  (cytosol)
   Genes: 686659.3.53_56.peg

92. Hesperetin 7-O-Glucuronide (Aglycone Of Hesperidin) beta-glucuronidase
   H2O + Hesperetin 7-O-Glucuronide (Aglycone Of Hesperidin) -> D-glucuronate + Hesperetin  (cytosol)
   Genes: 686659.3.53_56.peg

93. Hesperetin 3 7-Diglucuronide beta-glucuronidase
   H2O + Hesperetin 3,7-Diglucuronide -> D-glucuronate + Hesperetin 3-O-Glucuronide (Aglycone Of Hesperidin)  (cytosol)
   Genes: 686659.3.53_56.peg

94. Hesperetin 3-O-Glucuronide (Aglycone Of Hesperidin) beta-glucuronidase
   H2O + Hesperetin 3-O-Glucuronide (Aglycone Of Hesperidin) -> D-glucuronate + Hesperetin  (cytosol)
   Genes: 686659.3.53_56.peg

95. Hesperetin 3-O-Glucuronide 7-Sulfate beta-glucuronidase
   H2O + Hesperetin 3-O-Glucuronide 7-Sulfate -> D-glucuronate + H+ + Hesperetin 7-O-Sulfate  (cytosol)
   Genes: 686659.3.53_56.peg

96. Hesperetin 7-O-Glucuronide 3-Sulfate beta-glucuronidase
   H2O + Hesperetin 7-O-Glucuronide 3-Sulfate -> D-glucuronate + H+ + Hesperetin 3-O-Sulfate  (cytosol)
   Genes: 686659.3.53_56.peg

97. ibuprofen acyl glucuronide beta-glucuronidase
   H2O + ibuprofen acyl glucuronide -> D-glucuronate + H+ + ibuprofen-S  (cytosol)
   Genes: 686659.3.53_56.peg

98. Indomethacin Glucuronide beta-glucuronidase
   H2O + Indomethacin Glucuronide -> D-glucuronate + H+ + Indomethacin  (cytosol)
   Genes: 686659.3.53_56.peg

99. Indanyl Glucuronide M1 beta-glucuronidase
   H2O + Indanyl Glucuronide M1 -> D-glucuronate + H+ + Indinavir  (cytosol)
   Genes: 686659.3.53_56.peg

100. Isosorbide 5-Mononitrate 2-Beta-D-Glucuronide beta-glucuronidase
   H2O + Isosorbide 5-Mononitrate 2-Beta-D-Glucuronide -> D-glucuronate + Isosorbide 5-Mononitrate  (cytosol)
   Genes: 686659.3.53_56.peg

101. Ketoprofen Glucuronide beta-glucuronidase
   H2O + Ketoprofen Glucuronide -> D-glucuronate + H+ + Ketoprofen (2-(3-Benzoylphenyl)Propionic Acid)  (cytosol)
   Genes: 686659.3.53_56.peg

102. Losartan-N1-glucuronide beta-glucuronidase
   H2O + Losartan-N1-glucuronide -> D-glucuronate + H+ + Losartan  (cytosol)
   Genes: 686659.3.53_56.peg

103. Losartan-M4 (glucuronide derivative) beta-glucuronidase
   H2O + Losartan-M4 (glucuronide derivative) -> D-glucuronate + H+ + Losartan-E3174/ losartan-M6  (cytosol)
   Genes: 686659.3.53_56.peg

104. Losartan-N2-glucuronide / Losartan-M7 beta-glucuronidase
   H2O + Losartan-N2-glucuronide / Losartan-M7 -> D-glucuronate + H+ + Losartan  (cytosol)
   Genes: 686659.3.53_56.peg

105. Midazolam-glucuronide beta-glucuronidase
   H2O + Midazolam-Glucuronide -> D-glucuronate + H+ + Midazolam  (cytosol)
   Genes: 686659.3.53_56.peg

106. Midazolam Glucuronide beta-glucuronidase
   H2O + Midazolam Glucuronide -> D-glucuronate + Midazolam  (cytosol)
   Genes: 686659.3.53_56.peg

107. Misonidazole Glucuronide beta-glucuronidase
   H2O + Misonidazole Glucuronide -> D-glucuronate + Misonidazole  (cytosol)
   Genes: 686659.3.53_56.peg

108. Morphine 3-Glucuronide beta-glucuronidase
   H2O + Morphine 3-Glucuronide -> D-glucuronate + H+ + Morphine  (cytosol)
   Genes: 686659.3.53_56.peg

109. Morphine 6-Glucuronide beta-glucuronidase
   H2O + Morphine 6-Glucuronide -> D-glucuronate + H+ + Morphine  (cytosol)
   Genes: 686659.3.53_56.peg

110. Metronidazole Beta-D-Glucuronide beta-glucuronidase
   H2O + Metronidazole Beta-D-Glucuronide -> D-glucuronate + Metronidazole  (cytosol)
   Genes: 686659.3.53_56.peg

111. Nisoldipine (M5) Glucuronide beta-glucuronidase
   H2O + Nisoldipine (M5) Glucuronide -> D-glucuronate + H+ + Nisoldipine (M5)  (cytosol)
   Genes: 686659.3.53_56.peg

112. Norverapamil Glucuronide beta-glucuronidase
   H2O + H+ + Norverapamil Glucuronide -> D-glucuronate + Norverapamil  (cytosol)
   Genes: 686659.3.53_56.peg

113. N-Hydroxylated Phenacetin Glucuronide beta-glucuronidase
   N-Hydroxylated Phenacetin Glucuronide + H2O -> N-Hydroxylated Phenacetin + D-glucuronate  (cytosol)
   Genes: 686659.3.53_56.peg

114. O-Desmethylepigalantamine Glucuronide beta-glucuronidase
   H2O + O-Desmethylepigalantamine Glucuronide -> D-glucuronate + O-Desmethylepigalantamine  (cytosol)
   Genes: 686659.3.53_56.peg

115. O-Desmethylgalantamine Glucuronide beta-glucuronidase
   H2O + O-Desmethylgalantamine Glucuronide -> D-glucuronate + O-Desmethylgalantamine  (cytosol)
   Genes: 686659.3.53_56.peg

116. Etravarine Monohydroxylated Glucuronide (M7) beta-glucuronidase
   H2O + Etravarine Monohydroxylated Glucuronide (M7) -> D-glucuronate + H+ + Etravarine Monohydroxylated (M1, M2, M3)  (cytosol)
   Genes: 686659.3.53_56.peg

117. Phenobarbital O-Glucuronide beta-glucuronidase
   H2O + Phenobarbital O-Glucuronide -> D-glucuronate + P-Hydroxyphenobarbital  (cytosol)
   Genes: 686659.3.53_56.peg

118. 3-(3-Hydroxyphenyl)Propionate Glucuronide beta-glucuronidase
   H2O + 3-(3-Hydroxyphenyl)Propionate Glucuronide -> D-glucuronate + p-hydroxyphenylpropionic acid  (cytosol)
   Genes: 686659.3.53_56.peg

119. Phenacetin Glucuronide beta-glucuronidase
   H2O + Phenacetin Glucuronide -> N-Hydroxylated Phenacetin + D-glucuronate  (cytosol)
   Genes: 686659.3.53_56.peg

120. Probenecid Acyl Beta-D-Glucuronide beta-glucuronidase
   H2O + Probenecid Acyl Beta-D-Glucuronide -> D-glucuronate + H+ + Probenecid  (cytosol)
   Genes: 686659.3.53_56.peg

121. Prontosil Glucuronide beta-glucuronidase
   H2O + Prontosil Glucuronide -> D-glucuronate + Prontosil  (cytosol)
   Genes: 686659.3.53_56.peg

122. Propranolol Glucuronide beta-glucuronidase
   H2O + Propranolol Glucuronide -> D-glucuronate + Propranolol  (cytosol)
   Genes: 686659.3.53_56.peg

123. Paroxetine Mii Glucuronide beta-glucuronidase
   H2O + Paroxetine Mii Glucuronide -> D-glucuronate + H+ + Paroxetine Mii  (cytosol)
   Genes: 686659.3.53_56.peg

124. Paroxetine Mi Glucuronide beta-glucuronidase
   H2O + Paroxetine Mi Glucuronide -> D-glucuronate + H+ + Paroxetine Mi  (cytosol)
   Genes: 686659.3.53_56.peg

125. pitavastatin-glucuronide beta-glucuronidase
   2 H2O + pitavastatin-glucuronide -> 2 D-glucuronate + 2 H+ + pitavastatin  (cytosol)
   Genes: 686659.3.53_56.peg

126. pravastatin glucuronide beta-glucuronidase
   H2O + pravastatin glucuronide -> D-glucuronate + pravastatin  (cytosol)
   Genes: 686659.3.53_56.peg

127. Lactam N-Glucuronide Of R406 beta-glucuronidase
   H2O + Lactam N-Glucuronide Of R406 -> D-glucuronate + H+ + R406  (cytosol)
   Genes: 686659.3.53_56.peg

128. Glucuronide R529 beta-glucuronidase
   H2O + Glucuronide R529 -> D-glucuronate + H+ + R529  (cytosol)
   Genes: 686659.3.53_56.peg

129. Regorafenib-glucuronide beta-glucuronidase
   H2O + regorafenib-N-ß-glucuronide -> D-glucuronate + H+ + Regorafenib  (cytosol)
   Genes: 686659.3.53_56.peg

130. Repaglinide Acyl-Beta-D-Glucuronide beta-glucuronidase
   H2O + Repaglinide Acyl-Beta-D-Glucuronide -> D-glucuronate + H+ + Repaglinide  (cytosol)
   Genes: 686659.3.53_56.peg

131. SKF 104557 Carbamyl Glucuronide beta-glucuronidase
   H2O + SKF 104557 Carbamyl Glucuronide -> CO2 + D-glucuronate + H+ + SKF 104557 (N-Despropyl Ropinirole)  (cytosol)
   Genes: 686659.3.53_56.peg

132. SKF 96990 Glucuronide beta-glucuronidase
   H2O + SKF 96990 Glucuronide -> D-glucuronate + SKF 96990  (cytosol)
   Genes: 686659.3.53_56.peg

133. SKF 89124 Glucuronide beta-glucuronidase
   H2O + SKF 89124 Glucuronide -> D-glucuronate + Hydroxy Ropinirole  (cytosol)
   Genes: 686659.3.53_56.peg

134. rosuvastatin-glucuronide beta-glucuronidase
   2 H2O + rosuvastatin-glucuronide -> 2 D-glucuronate + 2 H+ + rosuvastatin  (cytosol)
   Genes: 686659.3.53_56.peg

135. R-6-Hydroxywarfarin Glucuronate beta-glucuronidase
   R-6-Hydroxywarfarin Glucuronate + H2O -> R-6-Hydroxywarfarin + D-glucuronate + 2 H+  (cytosol)
   Genes: 686659.3.53_56.peg

136. R-7-Hydroxy Warfarin Glucuronate beta-glucuronidase
   R-7-Hydroxy Warfarin Glucuronate + H2O -> R-7-Hydroxywarfarin + D-glucuronate + 2 H+  (cytosol)
   Genes: 686659.3.53_56.peg

137. R-8-Hydroxywarfarin Glucuronate beta-glucuronidase
   R-8-Hydroxywarfarin Glucuronate + H2O -> R-8-Hydroxywarfarin + D-glucuronate + 2 H+  (cytosol)
   Genes: 686659.3.53_56.peg

138. SCH 488128 beta-glucuronidase
   H2O + SCH 488128 -> Ezetimibe + D-glucuronate  (cytosol)
   Genes: 686659.3.53_56.peg

139. SCH 57871 Glucuronide beta-glucuronidase
   H2O + SCH 57871 Glucuronide -> D-glucuronate + SCH 57871  (cytosol)
   Genes: 686659.3.53_56.peg

140. Nw 1689 Acyl Glucuronide beta-glucuronidase
   H2O + Nw 1689 Acyl Glucuronide -> D-glucuronate + H+ + Nw 1689 (N-Dealkylated Safinamide)  (cytosol)
   Genes: 686659.3.53_56.peg

141. Sulfathiazole Glucuronide beta-glucuronidase
   H2O + Sulfathiazole Glucuronide -> D-glucuronate + Sulfathiazole  (cytosol)
   Genes: 686659.3.53_56.peg

142. simvastatin-acyl-glucuronide beta-glucuronidase
   H2O + simvastatin-acyl-glucuronide -> D-glucuronate + H+ + simvastatin dihydroxy acid form  (cytosol)
   Genes: 686659.3.53_56.peg

143. 2-Sulfamoylacetylphenol Glucuronide beta-glucuronidase
   H2O + 2-Sulfamoylacetylphenol Glucuronide -> D-glucuronate + H+ + 2-Sulfamoylacetylphenol  (cytosol)
   Genes: 686659.3.53_56.peg

144. SN38 glucuronide beta-glucuronidase
   H2O + SN38 glucuronide -> D-glucuronate + H+ + SN-38  (cytosol)
   Genes: 686659.3.53_56.peg

145. Sulfinpyrazone Glucuronide beta-glucuronidase
   H2O + Sulfinpyrazone Glucuronide -> D-glucuronate + Sulfinpyrazone  (cytosol)
   Genes: 686659.3.53_56.peg

146. Sulfinpyrazone Sulfone Glucuronide beta-glucuronidase
   H2O + Sulfinpyrazone Sulfone Glucuronide -> D-glucuronate + Sulfinpyrazone Sulfone  (cytosol)
   Genes: 686659.3.53_56.peg

147. Sitagliptin M3 (Ether Glucuronide Conjugate Of A Hydroxylated Derivative) beta-glucuronidase
   H2O + Sitagliptin M3 (Ether Glucuronide Conjugate Of A Hydroxylated Derivative) -> D-glucuronate + Sitagliptin  (cytosol)
   Genes: 686659.3.53_56.peg

148. Sitagliptin M4 (N-Carbomyl Glucuronide Conjugate) beta-glucuronidase
   H2O + H+ + Sitagliptin M4 (N-Carbomyl Glucuronide Conjugate) -> CO2 + D-glucuronate + Sitagliptin  (cytosol)
   Genes: 686659.3.53_56.peg

149. S-4-Hydroxywarfarin Glucuronate beta-glucuronidase
   S-4-Hydroxywarfarin Glucuronate + H2O -> S-4-Hydroxywarfarin + D-glucuronate + 2 H+  (cytosol)
   Genes: 686659.3.53_56.peg

150. S-6-Hydroxywarfarin Glucuronate beta-glucuronidase
   S-6-Hydroxywarfarin Glucuronate + H2O -> S-6-Hydroxywarfarin + D-glucuronate + 2 H+  (cytosol)
   Genes: 686659.3.53_56.peg

151. N-(2-Methyl-3-Chlorophenyl)-Anthranilic Acid beta-glucuronidase
   H2O + N-(2-Methyl-3-Chlorophenyl)-Anthranilic Acid -> D-glucuronate + H+ + Tolfenamic Acid  (cytosol)
   Genes: 686659.3.53_56.peg

152. Troglitazone Glucuronide beta-glucuronidase
   H2O + Troglitazone Glucuronide -> D-glucuronate + Troglitazone  (cytosol)
   Genes: 686659.3.53_56.peg

153. N-(2-Hydroxymethyl-3-Chlorophenyl)-Anthranilic Acid beta-glucuronidase
   H2O + N-(2-Hydroxymethyl-3-Chlorophenyl)-Anthranilic Acid -> D-glucuronate + H+ + Tolfenamic Acid 2  (cytosol)
   Genes: 686659.3.53_56.peg

154. N-(2-Hydroxymethyl-3-Chloro-4-Hydroxyphenyl)-Anthranilic Acid beta-glucuronidase
   H2O + N-(2-Hydroxymethyl-3-Chloro-4-Hydroxyphenyl)-Anthranilic Acid -> D-glucuronate + H+ + Tolfenamic Acid 2A  (cytosol)
   Genes: 686659.3.53_56.peg

155. N-(2-Formyl-3-Chlorophenyl) Anthranilic Acid beta-glucuronidase
   H2O + N-(2-Formyl-3-Chlorophenyl) Anthranilic Acid -> D-glucuronate + H+ + Tolfenamic Acid 3  (cytosol)
   Genes: 686659.3.53_56.peg

156. Tolfenamic Acid M4A beta-glucuronidase
   H2O + Tolfenamic Acid M4A -> D-glucuronate + H+ + Tolfenamic Acid 1A  (cytosol)
   Genes: 686659.3.53_56.peg

157. N-(2-Methyl-3- Chloro-4-Hydroxyphenyl)-Anthranilic Acid beta-glucuronidase
   H2O + N-(2-Methyl-3- Chloro-4-Hydroxyphenyl)-Anthranilic Acid -> D-glucuronate + H+ + Tolfenamic Acid 1A  (cytosol)
   Genes: 686659.3.53_56.peg

158. Tolfenamic Acid M5A beta-glucuronidase
   H2O + Tolfenamic Acid M5A -> D-glucuronate + Tolfenamic Acid 1B  (cytosol)
   Genes: 686659.3.53_56.peg

159. Tolfenamic Acid M5B beta-glucuronidase
   H2O + Tolfenamic Acid M5B -> D-glucuronate + N-(2-Methyl-3-Chloro-5-Hydroxyphenyl)-Anthranilic Acid  (cytosol)
   Genes: 686659.3.53_56.peg

160. N-(2-Methyl-3-Chloro-5-Hydroxyphenyl)-Anthranilic Acid beta-glucuronidase
   H2O + N-(2-Methyl-3-Chloro-5-Hydroxyphenyl)-Anthranilic Acid -> D-glucuronate + H+ + Tolfenamic Acid 1B  (cytosol)
   Genes: 686659.3.53_56.peg

161. N-(2-Carboxy-3-Chlorophenyl)-Anthranilic Acid beta-glucuronidase
   H2O + N-(2-Carboxy-3-Chlorophenyl)-Anthranilic Acid -> D-glucuronate + H+ + Tolfenamic Acid 4  (cytosol)
   Genes: 686659.3.53_56.peg

162. N-(2-Methyl-3-Chloro-4-Metoxyphenyl)-Anthranilic Acid beta-glucuronidase
   H2O + N-(2-Methyl-3-Chloro-4-Metoxyphenyl)-Anthranilic Acid -> D-glucuronate + H+ + Tolfenamic Acid 1X  (cytosol)
   Genes: 686659.3.53_56.peg

163. Telmisartan Glucuronide beta-glucuronidase
   H2O + Telmisartan Glucuronide -> D-glucuronate + H+ + Telmisartan  (cytosol)
   Genes: 686659.3.53_56.peg

164. Tolcapone N-Acetyl Amino Glucuronide beta-glucuronidase
   H2O + Tolcapone N-Acetyl Amino Glucuronide -> D-glucuronate + Tolcapone N-Acetyl Amino Metabolite  (cytosol)
   Genes: 686659.3.53_56.peg

165. Tolcapone Amine Glucuronide beta-glucuronidase
   H2O + Tolcapone Amine Glucuronide -> D-glucuronate + Tolcapone Amine Derivative  (cytosol)
   Genes: 686659.3.53_56.peg

166. Tolcapone 3-Beta-D-Glucuronide beta-glucuronidase
   H2O + Tolcapone 3-Beta-D-Glucuronide -> D-glucuronate + Tolcapone  (cytosol)
   Genes: 686659.3.53_56.peg

167. Tempol 1-O-Glucuronide And 4-O-Glucoside beta-glucuronidase
   H2O + Tempol 1-O-Glucuronide And 4-O-Glucoside -> D-glucuronate + H+ + Tempol 4-O-Glucoside  (cytosol)
   Genes: 686659.3.53_56.peg

168. Tempol 4-O-Glucuronide beta-glucuronidase
   H2O + Tempol 4-O-Glucuronide -> D-glucuronate + H+ + Tempol Hydroxylamine  (cytosol)
   Genes: 686659.3.53_56.peg

169. thiomethyl-sulphoxide-acetaminophen-glucuronide beta-glucuronidase
   H2O + thiomethyl-sulphoxide-acetaminophen-glucuronide -> D-glucuronate + thiomethyl-sulphoxide-conjugate-acetaminophen  (cytosol)
   Genes: 686659.3.53_56.peg

170. Eltrombopag M3 (Glucuronide Conjugate) beta-glucuronidase
   2 S-Adenosyl-L-homocysteine + Eltrombopag M3 (Glucuronide Conjugate) + 4 H+ + 2 NADH -> 2 S-Adenosyl-L-methionine + D-glucuronate + 2 NAD+ + Sb-611855 (Intermediate Of M3)  (cytosol)
   Genes: 686659.3.53_56.peg

171. glucuronide-conjugate of 3-methoxy-acetaminophen beta-glucuronidase
   S-Adenosyl-L-methionine + glucuronide-conjugate of 3-methoxy-acetaminophen + H2O -> 3-methoxy-acetaminophen + S-Adenosyl-L-homocysteine + D-glucuronate + H+  (cytosol)
   Genes: 686659.3.53_56.peg

Subsystem: Drug metabolism